One subsystem of lane821s003044_shovill (franciscozorrilla/soil_auxo), a genome-scale metabolic model of an organism or community that the file does not name: 51 reactions and 44 genes.
The model file names no subsystems; reactions are grouped by the subsystem or pathway that their identifiers have in BiGG, VMH, KEGG or MetaCyc, so a group may be only a fragment of its pathway.

- Arsenate + 2 Reduced glutathione + 2 H+ → Arsenite + Oxidized glutathione + H2O in the cytosol. Arsenate reductase (EC 1.20.4.1), encoded by contig00003_185 and contig00049_2.
- Calcium [cytosol] + H+ [periplasm] → Calcium [periplasm] + H+ [cytosol]. Calcium (Ca+2) transport out via proton antiport (periplasm), encoded by contig00032_29.
- 4 Cu+ + 4 H+ + O2 → 4 Copper + 2 H2O in the periplasm. Cuprous Oxidase (Cu+1) (EC 1.16.3), encoded by contig00007_57.
- ATP [cytosol] + Copper [cytosol] + H2O [cytosol] → ADP [cytosol] + Copper [periplasm] + H+ [cytosol] + Phosphate [cytosol]. Copper (Cu+2) ABC transporter (periplasm) (EC 3.6.3.4), encoded by contig00013_75.
- Reduced FMN + Isethionic acid + O2 → FMN C17H19N4O9P + Glycolaldehyde + H2O + H+ + Sulfite in the cytosol. FMNH2-dependent monooxygenase (EC 1.14.14.5), encoded by contig00002_300.
- Reduced FMN + Methanesulfonate + O2 → Formaldehyde + FMN C17H19N4O9P + H2O + H+ + Sulfite in the cytosol. FMNH2-dependent monooxygenase (methanesulfonate) (EC 1.14.14.34, 1.14.14.5), encoded by contig00002_300.
- Ethanesulfonate + Reduced FMN + O2 → Acetaldehyde + FMN C17H19N4O9P + H2O + H+ + Sulfite in the cytosol. FMNH2-dependent monooxygenase (ethanesulfonate), encoded by contig00002_300.
- Butanesulfonate + Reduced FMN + O2 → Butanal + FMN C17H19N4O9P + H2O + H+ + Sulfite in the cytosol. FMNH2-dependent monooxygenase (butanesulfonate) (EC 1.14.14.5), encoded by contig00002_300.
- Reduced FMN + O2 + Sulfoacetate → FMN C17H19N4O9P + Glyoxylate + H2O + H+ + Sulfite in the cytosol. FMNH2-dependent monooxygenase (sulfoacetate), encoded by contig00002_300.
- ATP [cytosol] + Fe(III)dicitrate [periplasm] + H2O [cytosol] → ADP [cytosol] + 2 Citrate [cytosol] + Iron (Fe3+) [cytosol] + H+ [cytosol] + Phosphate [cytosol]. Iron transport from ferric-dicitrate via ABC system (periplasm), encoded by contig00030_35.
- ATP [cytosol] + Fe-enterobactin [periplasm] + H2O [cytosol] → ADP [cytosol] + Fe-enterobactin [cytosol] + H+ [cytosol] + Phosphate [cytosol]. Fe-enterobactin transport via ABC system (periplasm) (EC 3.6.3.34), encoded by contig00002_251 or contig00030_35.
- 2 Fe-enterobactin + Reduced riboflavin → 2 Enterochelin + 2 Fe2+ + 2 H+ + Riboflavin C17H20N4O6 in the cytosol. Fe-enterobactin reduction (Fe(III)-unloading), no gene assigned.
- Fe2+ [cytosol] + H+ [periplasm] → Fe2+ [periplasm] + H+ [cytosol]. Iron (Fe+2) transport out via proton antiport (periplasm), encoded by contig00010_107.
- ATP [cytosol] + Fe2+ [periplasm] + H2O [cytosol] → ADP [cytosol] + Fe2+ [cytosol] + H+ [cytosol] + Phosphate [cytosol]. Iron (II) transport via ABC system (periplasm), encoded by contig00027_56 or contig00040_13.
- 4 Fe2+ + 4 H+ + O2 → 4 Iron (Fe3+) + 2 H2O in the periplasm. Ferroxidase (EC 1.16.3.1), encoded by contig00007_57.
- Enterochelin [periplasm] + H+ [periplasm] → Enterochelin [extracellular space] + H+ [cytosol]. Enterochelin transport (secretion periplasm), encoded by contig00002_332.
- Hydrogen sulfide + 2 O2 → 2 H+ + Sulfate in the cytosol. Hydrogen sulfide oxidation, spontaneous (no gene).
- ATP [cytosol] + H2O [cytosol] + Mercury charged 2 [cytosol] → ADP [cytosol] + H+ [cytosol] + Mercury charged 2 [periplasm] + Phosphate [cytosol]. Mercury (Hg+2) ABC transporter (periplasm), encoded by contig00013_75.
- H+ [periplasm] + Mercury charged 2 [cytosol] → H+ [cytosol] + Mercury charged 2 [periplasm]. Mercury (Hg+2) transport out via proton antiport (periplasm), encoded by contig00010_107.
- Magnesium [periplasm] → Magnesium [cytosol]. Magnesium (+2) transport in via diffusion, encoded by contig00022_13.
- ATP [cytosol] + H2O [cytosol] + Molybdate [periplasm] → ADP [cytosol] + H+ [cytosol] + Molybdate [cytosol] + Phosphate [cytosol]. Molybdate transport via ABC system (periplasm) (EC 3.6.3.29), encoded by contig00011_44 or (contig00011_44 and contig00011_47) or (contig00002_313 and contig00002_314 and contig00002_315) or (contig00011_44 and contig00011_45 and contig00011_46 and contig00011_47).
- 2 H+ [periplasm] + Sodium [cytosol] → 2 H+ [cytosol] + Sodium [periplasm]. Sodium proton antiporter (H:NA is 2) (periplasm), encoded by contig00040_38.
- H+ [periplasm] + Sodium [cytosol] → H+ [cytosol] + Sodium [periplasm]. Sodium transport out via proton antiport (cytoplasm to periplasm), encoded by contig00032_29 or contig00049_22.
- Ammonium [periplasm] ⇌ Ammonium [cytosol]. Ammonia reversible transport (periplasm), spontaneous (no gene).
- O2 [periplasm] ⇌ O2 [cytosol]. O2 transport via diffusion (periplasm), spontaneous (no gene).
- H+ [periplasm] + Phosphate [periplasm] → H+ [cytosol] + Phosphate [cytosol]. Phosphate reversible transport via symport (periplasm), encoded by contig00008_29.
- ATP [cytosol] + H2O [cytosol] + Phosphate [periplasm] → ADP [cytosol] + H+ [cytosol] + 2 Phosphate [cytosol]. Phosphate transport via ABC system (uptake, periplasm) (EC 3.6.3.27), encoded by contig00005_150 and contig00005_151 and contig00005_152 and contig00005_153.
- ATP [cytosol] + H2O [cytosol] + Salmochelin-S4-Fe-III [periplasm] → ADP [cytosol] + H+ [cytosol] + Phosphate [cytosol] + Salmochelin-S4-Fe-III [cytosol]. Salmochelin S4 Fe III transport via ABC system periplasm, encoded by contig00030_35.
- Reduced riboflavin + 2 Salmochelin-S4-Fe-III → 2 Fe2+ + 4 H+ + Riboflavin C17H20N4O6 + 2 Salmochelin-S4 in the cytosol. Salmochelin S4 Fe III reduction Fe III unloading, no gene assigned.
- H+ [periplasm] + Salmochelin-S4 [periplasm] → H+ [cytosol] + Salmochelin-S4 [extracellular space]. Salmochelin S4 transport secretion periplasm, no gene assigned.
- ATP [cytosol] + H2O [cytosol] + Sulfate [periplasm] → ADP [cytosol] + H+ [cytosol] + Phosphate [cytosol] + Sulfate [cytosol]. Sulfate transport via ABC system (periplasm) (EC 3.6.3.25), encoded by contig00011_44 or (contig00011_44 and contig00011_47) or (contig00002_313 and contig00002_314 and contig00002_315) or (contig00011_44 and contig00011_45 and contig00011_46 and contig00011_47).
- ATP [cytosol] + H2O [cytosol] + Thiosulfate [periplasm] → ADP [cytosol] + H+ [cytosol] + Phosphate [cytosol] + Thiosulfate [cytosol]. Thiosulfate transport via ABC system (periplasm) (EC 3.6.3.25), encoded by contig00011_44 or (contig00011_44 and contig00011_47) or (contig00011_44 and contig00011_45 and contig00011_46 and contig00011_47).
- ATP [cytosol] + Cadmium [cytosol] + H2O [cytosol] → ADP [cytosol] + Cadmium [periplasm] + H+ [cytosol] + Phosphate [cytosol]. Cadmium (Cd+2) ABC transporter (periplasm) (EC 3.6.3.3, 3.6.3.46), encoded by contig00013_75.
- Cadmium [periplasm] → Cadmium [cytosol]. Cadmium (+2) transport in via permease (no H+), no gene assigned.
- Cadmium [cytosol] + H+ [periplasm] → Cadmium [periplasm] + H+ [cytosol]. Cadmium (Cd+2) transport out via proton antiport (periplasm), encoded by contig00002_20 or contig00010_107.
- ATP [cytosol] + Co2+ [cytosol] + H2O [cytosol] → ADP [cytosol] + Co2+ [periplasm] + H+ [cytosol] + Phosphate [cytosol]. Cobalt (Co+2) ABC transporter (periplasm), encoded by contig00013_75.
- Co2+ [periplasm] → Co2+ [cytosol]. Cobalt transport in via permease (no H+), encoded by contig00022_13.
- Co2+ [cytosol] + H+ [periplasm] → Co2+ [periplasm] + H+ [cytosol]. Cobalt (Co+2) transport out via proton antiport (periplasm), encoded by contig00002_20 or contig00010_107.
- ATP [cytosol] + Co2+ [periplasm] + H2O [cytosol] → ADP [cytosol] + Co2+ [cytosol] + H+ [cytosol] + Phosphate [cytosol]. Cobalt II transport via ABC system periplasm I, encoded by contig00001_506.
- ATP [cytosol] + H2O [cytosol] + Potassium [periplasm] → ADP [cytosol] + H+ [cytosol] + Potassium [cytosol] + Phosphate [cytosol]. Potassium ABC transporter (periplasm) (EC 3.6.3.10, 3.6.3.12), encoded by contig00011_57 or (contig00011_57 and contig00011_58).
- H+ [periplasm] + Potassium [cytosol] → H+ [cytosol] + Potassium [periplasm]. Potassium transport out via proton antiport (periplasm), encoded by contig00008_66 or contig00019_74 or contig00024_82 or contig00032_29 or contig00049_22.
- H+ [periplasm] + Potassium [periplasm] → H+ [cytosol] + Potassium [cytosol]. Potassium transport in via proton symport (periplasm), encoded by contig00001_273.
- H+ [periplasm] + Manganese [cytosol] → H+ [cytosol] + Manganese [periplasm]. Manganese (Mn+2) transport out via proton antiport (periplasm), encoded by contig00002_20 or contig00010_107.
- ATP [cytosol] + H2O [cytosol] + Manganese [periplasm] → ADP [cytosol] + H+ [cytosol] + Manganese [cytosol] + Phosphate [cytosol]. Manganese Mn2 transport via ABC system periplasm (EC 3.6.3.35), encoded by contig00109_2 or (contig00001_256 and contig00001_475 and contig00001_476).
- ATP [cytosol] + H2O [cytosol] + Nickel [cytosol] → ADP [cytosol] + H+ [cytosol] + Nickel [periplasm] + Phosphate [cytosol]. Nickle (Ni+2) ABC transporter (periplasm) (EC 3.6.3.24), encoded by contig00013_75.
- Nickel [periplasm] → Nickel [cytosol]. Nickel (+2) transport in via permease (no H+), encoded by contig00022_13.
- H+ [periplasm] + Nickel [cytosol] → H+ [cytosol] + Nickel [periplasm]. Nickle (Ni+2) transport out via proton antiport (periplasm), encoded by contig00002_20 or contig00010_107.
- ATP [cytosol] + H2O [cytosol] + Nickel [periplasm] → ADP [cytosol] + H+ [cytosol] + Nickel [cytosol] + Phosphate [cytosol]. Nickel transport via ABC system (uptake, periplasm) (EC 3.6.3.24), encoded by (contig00002_187 and contig00004_219 and contig00035_47) or (contig00004_218 and contig00004_219 and contig00035_47).
- ATP [cytosol] + H2O [cytosol] + Zinc [cytosol] → ADP [cytosol] + H+ [cytosol] + Phosphate [cytosol] + Zinc [periplasm]. Zinc (Zn+2) ABC transporter, efflux (periplasm) (EC 3.6.3.5), encoded by contig00013_75.
- ATP [cytosol] + H2O [cytosol] + Zinc [periplasm] → ADP [cytosol] + H+ [cytosol] + Phosphate [cytosol] + Zinc [cytosol]. Zinc (Zn+2) transport via ABC system (periplasm) (EC 3.6.3.5), encoded by contig00017_64 or contig00109_2.
- H+ [periplasm] + Zinc [cytosol] → H+ [cytosol] + Zinc [periplasm]. Zinc (Zn+2) transport out via proton antiport (periplasm), encoded by contig00002_20 or contig00010_107.

Subsystem: Inorganic Ion Transport and Metabolism